Rectum.out.p_ctg.gfa.seq.fa.len.circular.fa.137 (ParkinsonLab/ChickenGIT_modeling): ammonia assimilation cycle III
Organism: an organism or community that the file does not name
5 reactions and 1 gene.

1. D-Glutamine amidohydrolase (rxn01153_c0), EC 3.5.1.38, 3.5.1.2
   H2O + D-Glutamine -> NH3 + D-Glutamate  (cytosol)

2. glutamine synthetase, putative (rxn31278_c0), EC 6.3.1.2
   ATP + NH3 + Undecaprenyl-diphospho-N-acetylmuramoyl-(N-acetylglucosamine)-L-alanyl-D-glutamyl-L-lysyl-D-alanyl-D-alanine -> ADP + Phosphate + H+ + Undecaprenyl-diphospho-N-acetylmuramoyl-(N-acetylglucosamine)-L-alanyl-D-glutaminyl-L-lysyl-D-alanyl-D-alanine  (cytosol)
   Genes: Rectum_out_p_ctg_gfa_seq_fa_len_circular_1194489_1195787

3. glutamine synthetase, putative (rxn31279_c0), EC 6.3.1.2
   ATP + NH3 + Undecaprenyl-diphospho-N-acetylmuramoyl--N-acetylglucosamine-L-ala-D-glu-meso-2-6-diaminopimeloyl-D-ala-D-ala -> ADP + Phosphate + H+ + Undecaprenyl-diphospho-N-acetylmuramoyl-(N-acetylglucosamine)-L-alanyl-D-glutaminyl-meso-2,6-diaminopimeloyl-D-alanyl-D-alanine  (cytosol)
   Genes: Rectum_out_p_ctg_gfa_seq_fa_len_circular_1194489_1195787

4. L-Glutamate:ammonia ligase (ADP-forming) (rxn00187_c0), EC 6.3.1.2
   ATP + NH3 + L-Glutamate -> ADP + Phosphate + H+ + L-Glutamine  (cytosol)
   Genes: Rectum_out_p_ctg_gfa_seq_fa_len_circular_1194489_1195787

5. L-Glutamine amidohydrolase (rxn00189_c0), EC 3.5.1.38, 3.5.1.2
   H2O + L-Glutamine -> NH3 + L-Glutamate  (cytosol)